A KEGG organism pathway
Organism: Actinocatenispora thailandica (Prokaryotes > Bacteria > Actinomycetota > Actinocatenispora) (part 2 of 2)
Projected from a reference pathway through KEGG orthologs, so not all of it need apply to this organism.

Reaction sequence 14 (genes listed for only part of it):
Step 6: 2-Polyprenyl-6-methoxyphenol => 2-Methoxy-6-all-trans-polyprenyl-1,4-benzoquinol. Reaction R12658. No gene is listed for this step.
Step 7: 2-Methoxy-6-all-trans-polyprenyl-1,4-benzoquinol => 5-Methoxy-2-methyl-3-(all-trans-polyprenyl)benzene-1,4-diol. S-Adenosyl-L-methionine + 2-Methoxy-6-all-trans-polyprenyl-1,4-benzoquinol <=> S-Adenosyl-L-homocysteine + 5-Methoxy-2-methyl-3-(all-trans-polyprenyl)benzene-1,4-diol (R09737, EC 2.1.1.201). Catalysed by demethylmenaquinone methyltransferase / 2-methoxy-6-polyprenyl-1,4-benzoquinol methylase: menG (Athai_55130).
Step 8: 5-Methoxy-2-methyl-3-(all-trans-polyprenyl)benzene-1,4-diol => 3-Demethylubiquinol. Reaction R12067. No gene is listed for this step.
Step 9: 3-Demethylubiquinol => Ubiquinol. S-Adenosyl-L-methionine + 3-Demethylubiquinol <=> S-Adenosyl-L-homocysteine + Ubiquinol (R12657, EC 2.1.1.64). Catalysed by 2-polyprenyl-6-hydroxyphenyl methylase / 3-demethylubiquinone-9 3-methyltransferase: Athai_56030.

Reaction sequence 15 (genes listed for only part of it):
Step 1: L-Tryptophan => L-Formylkynurenine. L-Tryptophan + Oxygen <=> L-Formylkynurenine (R00678, EC 1.13.11.11). Catalysed by tryptophan 2,3-dioxygenase: kynA (Athai_08530).
Step 2: L-Formylkynurenine => L-Kynurenine. Reaction R01959. No gene is listed for this step.
Step 3: L-Kynurenine => 3-Hydroxy-L-kynurenine. Reaction R01960. No gene is listed for this step.
Step 4: 3-Hydroxy-L-kynurenine => 3-Hydroxyanthranilate. 3-Hydroxy-L-kynurenine + H2O <=> 3-Hydroxyanthranilate + L-Alanine (R02668, EC 3.7.1.3). Catalysed by kynureninase: kynU (Athai_42730).
Step 5: 3-Hydroxyanthranilate => 2-Amino-3-carboxymuconate semialdehyde. Reaction R02665. No gene is listed for this step.
Step 6: 2-Amino-3-carboxymuconate semialdehyde => Quinolinate. Quinolinate + H2O <=> 2-Amino-3-carboxymuconate semialdehyde (R04293). Non-enzymatic.
Step 7: Quinolinate => Nicotinate D-ribonucleotide. Reaction R03348 (Athai_56230), as in step 3 of reaction sequence 5.
Step 8: Nicotinate D-ribonucleotide => Deamino-NAD+. Reaction R03005 (nadD), as in step 4 of reaction sequence 5.
Step 9: Deamino-NAD+ => NAD+. Reaction R00257 (Athai_36650), as in step 5 of reaction sequence 5.

Reaction sequence 16 (genes listed for only part of it):
Step 1: 5-Amino-6-(1-D-ribitylamino)uracil => 5-Amino-5-(4-hydroxybenzyl)-6-(D-ribitylimino)-5,6-dihydrouracil. Reaction R12161. No gene is listed for this step.
Step 2: 5-Amino-5-(4-hydroxybenzyl)-6-(D-ribitylimino)-5,6-dihydrouracil => 7,8-Didemethyl-8-hydroxy-5-deazariboflavin. Reaction R12162. No gene is listed for this step.
Step 3: New starting compound: (2S)-2-Phospholactate => (2S)-Lactyl-2-diphospho-5'-guanosine. (2S)-2-Phospholactate + GTP <=> (2S)-Lactyl-2-diphospho-5'-guanosine + Diphosphate (R09397, EC 2.7.7.68). Catalysed by 2-phospho-L-lactate/phosphoenolpyruvate guanylyltransferase: cofC (Athai_39060).
Step 4: (2S)-Lactyl-2-diphospho-5'-guanosine + 7,8-Didemethyl-8-hydroxy-5-deazariboflavin => Coenzyme F420-0. 7,8-Didemethyl-8-hydroxy-5-deazariboflavin + (2S)-Lactyl-2-diphospho-5'-guanosine <=> Coenzyme F420-0 + GMP (R09398, EC 2.7.8.28). Catalysed by LPPG:FO 2-phospho-L-lactate transferase: cofD (Athai_49510).
Step 5: Coenzyme F420-0 => Coenzyme F420-1. Coenzyme F420-0 + GTP + L-Glutamate <=> Coenzyme F420-1 + GDP + Orthophosphate (R09399, EC 6.3.2.31). Catalysed by coenzyme F420-0:L-glutamate ligase / coenzyme F420-1:gamma-L-glutamate ligase: fbiB (Athai_49520).
Step 6: Coenzyme F420-1 => Coenzyme F420. Coenzyme F420-1 + GTP + L-Glutamate <=> Coenzyme F420 + GDP + Orthophosphate (R09400, EC 6.3.2.34). Catalysed by coenzyme F420-0:L-glutamate ligase / coenzyme F420-1:gamma-L-glutamate ligase: fbiB.

Reaction sequence 17 (genes listed for only part of it):
Step 1: GTP => (8S)-3',8-Cyclo-7,8-dihydroguanosine 5'-triphosphate. GTP + S-Adenosyl-L-methionine + Reduced acceptor <=> (8S)-3',8-Cyclo-7,8-dihydroguanosine 5'-triphosphate + 5'-Deoxyadenosine + L-Methionine + Acceptor (R09394, EC 4.1.99.22). Catalysed by GTP 3',8-cyclase: moaA (Athai_64600).
Step 2: (8S)-3',8-Cyclo-7,8-dihydroguanosine 5'-triphosphate => Precursor Z. (8S)-3',8-Cyclo-7,8-dihydroguanosine 5'-triphosphate + H2O <=> Precursor Z + Diphosphate (R11372, EC 4.6.1.17). Catalysed by cyclic pyranopterin monophosphate synthase: Athai_64500.
Step 3: Precursor Z => Molybdopterin. Precursor Z + 2 Thiocarboxy-[sulfur-carrier protein] <=> Molybdopterin + 2 Sulfur-carrier protein (R09395, EC 2.8.1.12). Catalysed by molybdopterin synthase catalytic subunit: Athai_64520.
Step 4: Molybdopterin => Adenylated molybdopterin. Reaction R09726. No gene is listed for this step.
Step 5: Adenylated molybdopterin => Molybdoenzyme molybdenum cofactor. Adenylated molybdopterin + Molybdate <=> Molybdoenzyme molybdenum cofactor + AMP + H2O (R09735, EC 2.10.1.1). Catalysed by molybdopterin molybdotransferase: Athai_04270, Athai_64510.

Reaction sequence 18 (genes listed for only part of it):
Step 1: Tetrahydrofolate => 5,10-Methylenetetrahydrofolate. 5,10-Methylenetetrahydrofolate + Glycine + H2O <=> Tetrahydrofolate + L-Serine (R00945, EC 2.1.2.1). Catalysed by glycine hydroxymethyltransferase: glyA_1 (Athai_07270), glyA_2 (Athai_26590).
Step 2: 5,10-Methylenetetrahydrofolate <=> 5,10-Methenyltetrahydrofolate. 5,10-Methylenetetrahydrofolate + NADP+ <=> 5,10-Methenyltetrahydrofolate + NADPH (R01220, EC 1.5.1.5). Catalysed by methylenetetrahydrofolate dehydrogenase (NADP+) / methenyltetrahydrofolate cyclohydrolase: folD_1 (Athai_27290), folD_2 (Athai_52090).
Step 3: 5,10-Methenyltetrahydrofolate <=> 10-Formyltetrahydrofolate. 5,10-Methenyltetrahydrofolate + H2O <=> 10-Formyltetrahydrofolate + H+ (R01655, EC 3.5.4.9). Catalysed by methylenetetrahydrofolate dehydrogenase (NADP+) / methenyltetrahydrofolate cyclohydrolase: folD_1, folD_2; methenyltetrahydrofolate cyclohydrolase: Athai_27280.
Step 4: 10-Formyltetrahydrofolate => Tetrahydrofolate. Reaction R00943. No gene is listed for this step.

Reaction sequence 19 (genes listed for only part of it):
Step 1: Glycine + NAD+ => ADP-5-ethyl-4-methylthiazole-2-carboxylate. Reaction R12026. No gene is listed for this step.
Step 2: ADP-5-ethyl-4-methylthiazole-2-carboxylate => 2-(2-Carboxy-4-methylthiazol-5-yl)ethyl phosphate. Reaction R10711. No gene is listed for this step.
Step 3: New starting compound: Aminoimidazole ribotide => 4-Amino-2-methyl-5-(phosphooxymethyl)pyrimidine. Reaction R03472. No gene is listed for this step.
Step 4: 4-Amino-2-methyl-5-(phosphooxymethyl)pyrimidine => 4-Amino-5-hydroxymethyl-2-methylpyrimidine diphosphate. ATP + 4-Amino-2-methyl-5-(phosphooxymethyl)pyrimidine <=> ADP + 4-Amino-5-hydroxymethyl-2-methylpyrimidine diphosphate (R04509, EC 2.7.4.7). Catalysed by hydroxymethylpyrimidine/phosphomethylpyrimidine kinase: Athai_31750.
Step 5: 4-Amino-5-hydroxymethyl-2-methylpyrimidine diphosphate + 2-(2-Carboxy-4-methylthiazol-5-yl)ethyl phosphate => Thiamin monophosphate. 4-Amino-5-hydroxymethyl-2-methylpyrimidine diphosphate + 2-(2-Carboxy-4-methylthiazol-5-yl)ethyl phosphate <=> Thiamin monophosphate + Diphosphate + CO2 (R10712, EC 2.5.1.3). Catalysed by thiamine-phosphate pyrophosphorylase: thiE (Athai_31740).
Step 6: Thiamin monophosphate => Thiamin diphosphate. ATP + Thiamin monophosphate <=> ADP + Thiamin diphosphate (R00617, EC 2.7.4.16). Catalysed by thiamine-monophosphate kinase: thiL (Athai_22400).

Further reactions:
* Cobyrinate => Cob(II)yrinate a,c diamide. Cobyrinate + 2 L-Glutamine + 2 ATP + 2 H2O <=> Cob(II)yrinate a,c diamide + 2 L-Glutamate + 2 ADP + 2 Orthophosphate (R05815, EC 6.3.5.11). Catalysed by cobyrinic acid a,c-diamide synthase: cobB_2 (Athai_19260).
* (1R,6R)-6-Hydroxy-2-succinylcyclohexa-2,4-diene-1-carboxylate => 2-Succinylbenzoate. 2-Succinylbenzoate + H2O <=> (1R,6R)-6-Hydroxy-2-succinylcyclohexa-2,4-diene-1-carboxylate (R04031, EC 4.2.1.113). Catalysed by o-succinylbenzoate synthase: menC (Athai_45310).
* Hydrogenobyrinate => Hydrogenobyrinate a,c diamide. Hydrogenobyrinate + 2 L-Glutamine + 2 ATP + 2 H2O <=> Hydrogenobyrinate a,c diamide + 2 Orthophosphate + 2 L-Glutamate + 2 ADP (R05224, EC 6.3.5.9). Catalysed by cobyrinic acid a,c-diamide synthase: cobB_2.
* Malonyl-[acp] methyl ester => 3-Ketoglutaryl-[acp] methyl ester. Malonyl-[acp] methyl ester + Malonyl-[acyl-carrier protein] <=> 3-Ketoglutaryl-[acp] methyl ester + CO2 + Acyl-carrier protein (R10115, EC 2.3.1.179). Catalysed by 3-oxoacyl-[acyl-carrier-protein] synthase II: Athai_06420, fabF (Athai_19910), Athai_21910.
* 3-Ketoglutaryl-[acp] methyl ester => 3-Hydroxyglutaryl-[acp] methyl ester. 3-Ketoglutaryl-[acp] methyl ester + NADPH + H+ <=> 3-Hydroxyglutaryl-[acp] methyl ester + NADP+ (R10116, EC 1.1.1.100). Catalysed by 3-oxoacyl-[acyl-carrier protein] reductase: fabG_1 (Athai_00640), Athai_06460, Athai_08820, fabG_3 (Athai_18410), Athai_20310, Athai_22640, Athai_26100, fabG_4 (Athai_26310), fabG_5 (Athai_26730), Athai_29690, Athai_31240, Athai_33960, Athai_39770, Athai_40720, fabG_7 (Athai_40810), Athai_43450, fabG_9 (Athai_45530), Athai_47560, Athai_57750, Athai_61310, Athai_62000.
* Glutaryl-[acp] methyl ester => 3-Ketopimeloyl-[acp] methyl ester. Glutaryl-[acp] methyl ester + Malonyl-[acyl-carrier protein] <=> 3-Ketopimeloyl-[acp] methyl ester + CO2 + Acyl-carrier protein (R10119, EC 2.3.1.179). Catalysed by 3-oxoacyl-[acyl-carrier-protein] synthase II: Athai_06420, fabF, Athai_21910.
* 3-Ketopimeloyl-[acp] methyl ester => 3-Hydroxypimeloyl-[acp] methyl ester. 3-Ketopimeloyl-[acp] methyl ester + NADPH + H+ <=> 3-Hydroxypimeloyl-[acp] methyl ester + NADP+ (R10120, EC 1.1.1.100). Catalysed by 3-oxoacyl-[acyl-carrier protein] reductase: fabG_1, Athai_06460, Athai_08820, fabG_3, Athai_20310, Athai_22640, Athai_26100, fabG_4, fabG_5, Athai_29690, Athai_31240, Athai_33960, Athai_39770, Athai_40720, fabG_7, Athai_43450, fabG_9, Athai_47560, Athai_57750, Athai_61310, Athai_62000.
* Demethylmenaquinol => Menaquinol. Demethylmenaquinol + S-Adenosyl-L-methionine <=> Menaquinol + S-Adenosyl-L-homocysteine (R09736, EC 2.1.1.163). Catalysed by demethylmenaquinone methyltransferase / 2-methoxy-6-polyprenyl-1,4-benzoquinol methylase: menG.
* Glycine => Iminoglycine. Glycine + Oxygen <=> Iminoglycine + Hydrogen peroxide (R07463, EC 1.4.3.19). Catalysed by glycine oxidase: goxB (Athai_47900).
* D-Fructose 6-phosphate => D-Mannose 6-phosphate. D-Mannose 6-phosphate <=> D-Fructose 6-phosphate (R00772, EC 5.3.1.8). Catalysed by mannose-6-phosphate isomerase: Athai_49410.
* 7,8-Dihydroneopterin => 6-(Hydroxymethyl)-7,8-dihydropterin. 7,8-Dihydroneopterin <=> Glycolaldehyde + 6-(Hydroxymethyl)-7,8-dihydropterin (R03504, EC 4.1.2.25). Catalysed by 7,8-dihydroneopterin aldolase/epimerase/oxygenase: folB (Athai_01640).
* 6-(Hydroxymethyl)-7,8-dihydropterin => Dihydropteroate. 6-(Hydroxymethyl)-7,8-dihydropterin + 4-Aminobenzoate <=> Dihydropteroate + H2O (R03066, EC 2.5.1.15). Catalysed by dihydropteroate synthase: folP (Athai_01630), Athai_51420.
* 6-Hydroxymethyl-7,8-dihydropterin diphosphate => Dihydropteroate. 6-Hydroxymethyl-7,8-dihydropterin diphosphate + 4-Aminobenzoate <=> Diphosphate + Dihydropteroate (R03067, EC 2.5.1.15). Catalysed by dihydropteroate synthase: folP, Athai_51420.
* Dihydropteroate => Dihydrofolate. ATP + Dihydropteroate + L-Glutamate <=> ADP + Orthophosphate + Dihydrofolate (R02237, EC 6.3.2.12, 6.3.2.17). Catalysed by dihydrofolate synthase / folylpolyglutamate synthase: Athai_12220.
* D-Glucose 1-phosphate => UDP-glucose. UTP + D-Glucose 1-phosphate <=> Diphosphate + UDP-glucose (R00289, EC 2.7.7.9). Catalysed by UTP--glucose-1-phosphate uridylyltransferase: Athai_04260, Athai_26780.
* UDP-glucose => UDP-glucuronate. UDP-glucose + H2O + 2 NAD+ <=> UDP-glucuronate + 2 NADH + 2 H+ (R00286, EC 1.1.1.22). Catalysed by UDPglucose 6-dehydrogenase: Athai_49800.
* 2-Oxo-3-hydroxy-4-phosphobutanoate <=> O-Phospho-4-hydroxy-L-threonine. O-Phospho-4-hydroxy-L-threonine + 2-Oxoglutarate <=> 2-Oxo-3-hydroxy-4-phosphobutanoate + L-Glutamate (R05085, EC 2.6.1.52). Catalysed by phosphoserine aminotransferase: serC (Athai_03590).
* Pyridoxine phosphate => Pyridoxal phosphate. Pyridoxine phosphate + Oxygen <=> Hydrogen peroxide + Pyridoxal phosphate (R00278, EC 1.4.3.5). Catalysed by pyridoxamine 5'-phosphate oxidase: pdxH (Athai_03610).
* Pimeloyl-[acyl-carrier protein] => 8-Amino-7-oxononanoate. Pimeloyl-[acyl-carrier protein] + L-Alanine <=> 8-Amino-7-oxononanoate + Acyl-carrier protein + CO2 (R10124, EC 2.3.1.47). Catalysed by 8-amino-7-oxononanoate synthase: bioF (Athai_18730).
* Pimeloyl-CoA => 8-Amino-7-oxononanoate. Pimeloyl-CoA + L-Alanine <=> 8-Amino-7-oxononanoate + CoA + CO2 (R03210, EC 2.3.1.47). Catalysed by 8-amino-7-oxononanoate synthase: bioF.
* Phosphoenolpyruvate => (2R)-O-Phospho-3-sulfolactate. (2R)-O-Phospho-3-sulfolactate <=> Sulfite + Phosphoenolpyruvate (R07476, EC 4.4.1.19). Catalysed by phosphosulfolactate synthase: Athai_13720.
* (2R)-O-Phospho-3-sulfolactate => (2R)-3-Sulfolactate. (2R)-O-Phospho-3-sulfolactate + H2O <=> (2R)-3-Sulfolactate + Orthophosphate (R05789, EC 3.1.3.71). Catalysed by 2-phosphosulfolactate phosphatase: Athai_66070.
* 3-Aminopropanal => beta-Alanine. 3-Aminopropanal + NAD+ + H2O <=> beta-Alanine + NADH + H+ (R00904, EC 1.2.1.3). Catalysed by aldehyde dehydrogenase (NAD+): Athai_06250.
* D-Ribose 5-phosphate + D-Glyceraldehyde 3-phosphate + L-Glutamine => Pyridoxal phosphate. D-Ribose 5-phosphate + D-Glyceraldehyde 3-phosphate + L-Glutamine <=> Pyridoxal phosphate + L-Glutamate + 3 H2O + Orthophosphate (R10089, EC 4.3.3.6). Catalysed by pyridoxal 5'-phosphate synthase pdxS subunit: pdxS (Athai_27580); pyridoxal 5'-phosphate synthase pdxT subunit: pdxT (Athai_27590).
* 7,8-Dihydroneopterin 3'-triphosphate => 7,8-Dihydroneopterin. 7,8-Dihydroneopterin 3'-triphosphate + 3 H2O <=> 7,8-Dihydroneopterin + 3 Orthophosphate (R04620, EC 3.1.3.1). Catalysed by alkaline phosphatase D: Athai_58530.
* Chorismate => 4-Amino-4-deoxychorismate. Chorismate + L-Glutamine <=> 4-Amino-4-deoxychorismate + L-Glutamate (R01716, EC 2.6.1.85). Catalysed by para-aminobenzoate synthetase component II: Athai_63070; para-aminobenzoate synthetase: Athai_37780.
* 4-Amino-4-deoxychorismate => 4-Aminobenzoate. 4-Amino-4-deoxychorismate <=> 4-Aminobenzoate + Pyruvate (R05553, EC 4.1.3.38). Catalysed by 4-amino-4-deoxychorismate lyase: Athai_00590.
* Phylloquinone => Phylloquinol. Phylloquinone + NADH + H+ <=> Phylloquinol + NAD+ (R03816, EC 1.6.5.2). Catalysed by NAD(P)H dehydrogenase (quinone): Athai_32780; NAD(P)H dehydrogenase (quinone): Athai_16540, Athai_31890.
* Heme => Heme O. Heme + H2O + trans,trans-Farnesyl diphosphate <=> Heme O + Diphosphate (R07411, EC 2.5.1.141). Catalysed by heme o synthase: ctaB (Athai_25840).
* Heme O => Heme A. Heme O + H2O + 2 Acceptor <=> Heme A + 2 Reduced acceptor (R07412, EC 1.17.99.9). Catalysed by heme a synthase: Athai_25900.
* GTP => 7,8-Dihydroneopterin 3'-triphosphate. GTP + H2O <=> 7,8-Dihydroneopterin 3'-triphosphate + Formate (R00424, EC 3.5.4.16). Catalysed by GTP cyclohydrolase IA: folE (Athai_01470).
* 4-Methyl-5-(2-phosphooxyethyl)thiazole + 4-Amino-5-hydroxymethyl-2-methylpyrimidine diphosphate => Thiamin monophosphate. 4-Amino-5-hydroxymethyl-2-methylpyrimidine diphosphate + 4-Methyl-5-(2-phosphooxyethyl)thiazole <=> Diphosphate + Thiamin monophosphate (R03223, EC 2.5.1.3). Catalysed by thiamine-phosphate pyrophosphorylase: thiE.
* Menaquinone => Menaquinol. Menaquinone + H+ + NADH <=> Menaquinol + NAD+ (R02964, EC 1.6.5.2). Catalysed by NAD(P)H dehydrogenase (quinone): Athai_32780; NAD(P)H dehydrogenase (quinone): Athai_16540, Athai_31890.
* NAD+ => NADP+. ATP + NAD+ <=> ADP + NADP+ (R00104, EC 2.7.1.23). Catalysed by NAD+ kinase: nadK2 (Athai_30580), nadK (Athai_55190).
* Tetrahydrofolate <=> THF-L-glutamate. ATP + Tetrahydrofolate + L-Glutamate <=> ADP + Orthophosphate + THF-L-glutamate (R00942, EC 6.3.2.17). Catalysed by dihydrofolate synthase / folylpolyglutamate synthase: Athai_12220.
* 4-Amino-5-hydroxymethyl-2-methylpyrimidine => 4-Amino-2-methyl-5-(phosphooxymethyl)pyrimidine. ATP + 4-Amino-5-hydroxymethyl-2-methylpyrimidine <=> ADP + 4-Amino-2-methyl-5-(phosphooxymethyl)pyrimidine (R03471, EC 2.7.1.49). Catalysed by hydroxymethylpyrimidine/phosphomethylpyrimidine kinase: Athai_31750.
* 5-(2-Hydroxyethyl)-4-methylthiazole => 4-Methyl-5-(2-phosphooxyethyl)thiazole. ATP + 5-(2-Hydroxyethyl)-4-methylthiazole <=> ADP + 4-Methyl-5-(2-phosphooxyethyl)thiazole (R04448, EC 2.7.1.50). Catalysed by hydroxyethylthiazole kinase: thiM (Athai_31730).
* Enzyme N6-(dihydrolipoyl)lysine <=> Enzyme N6-(lipoyl)lysine. Enzyme N6-(dihydrolipoyl)lysine + NAD+ <=> Enzyme N6-(lipoyl)lysine + NADH + H+ (R07618, EC 1.8.1.4). Catalysed by dihydrolipoyl dehydrogenase: pdhD_2 (Athai_37460), pdhD_3 (Athai_57390).
* L-Methionine => S-Adenosyl-L-methionine. Orthophosphate + Diphosphate + S-Adenosyl-L-methionine <=> ATP + L-Methionine + H2O (R00177, EC 2.5.1.6). Catalysed by S-adenosylmethionine synthetase: metK (Athai_28130), Athai_38680.
* Nicotinamide => Nicotinate. Nicotinamide + H2O <=> Nicotinate + Ammonia (R01268, EC 3.5.1.19). Catalysed by nicotinamidase/pyrazinamidase: Athai_43810.
* Nicotinate => Nicotinate D-ribonucleotide. Nicotinate D-ribonucleotide + Diphosphate + ADP + Orthophosphate <=> Nicotinate + 5-Phospho-alpha-D-ribose 1-diphosphate + ATP + H2O + H+ (R01724, EC 6.3.4.21). Catalysed by nicotinate phosphoribosyltransferase: pncB (Athai_43770).
* Cob(I)alamin => Cobamide coenzyme. ATP + Cob(I)alamin <=> Triphosphate + Cobamide coenzyme (R01492, EC 2.5.1.17). Catalysed by cob(I)alamin adenosyltransferase: Athai_35610.
* 3-(4-Hydroxyphenyl)pyruvate => Homogentisate. 3-(4-Hydroxyphenyl)pyruvate + Oxygen <=> Homogentisate + CO2 (R02521, EC 1.13.11.27). Catalysed by 4-hydroxyphenylpyruvate dioxygenase: Athai_55850.
* 5,6,7,8-Tetrahydromethanopterin => Tetrahydrosarcinapterin. ATP + 5,6,7,8-Tetrahydromethanopterin + L-Glutamate <=> ADP + Orthophosphate + Tetrahydrosarcinapterin (R09594, EC 6.3.2.33). Catalysed by tetrahydromethanopterin:alpha-L-glutamate ligase: Athai_62040.
* L-Cysteine => [Enzyme]-S-sulfanylcysteine. [Enzyme]-cysteine + L-Cysteine <=> [Enzyme]-S-sulfanylcysteine + L-Alanine (R07460, EC 2.8.1.7). Catalysed by cysteine desulfurase: iscS (Athai_21590).
* THF-polyglutamate <=> THF-polyglutamate. ATP + THF-polyglutamate(n) + L-Glutamate <=> ADP + Orthophosphate + THF-polyglutamate(n+1) (R04241, EC 6.3.2.17). Catalysed by dihydrofolate synthase / folylpolyglutamate synthase: Athai_12220.

Other genes on the map:
* Athai_10410: 2-amino-4-hydroxy-6-hydroxymethyldihydropteridine diphosphokinase [K00950; EC 2.7.6.3]

Name of this pathway: Biosynthesis of cofactors - Actinocatenispora thailandica
KEGG pathway atl01240

Modules complete in this genome:
* Adenine ribonucleotide biosynthesis, IMP => ADP,ATP (M00049)
* Pyrimidine ribonucleotide biosynthesis, UMP => UDP/UTP,CDP/CTP (M00052)
* NAD biosynthesis, aspartate => quinolinate => NAD (M00115)
* Pantothenate biosynthesis, valine/L-aspartate => pantothenate (M00119)
* Coenzyme A biosynthesis, pantothenate => CoA (M00120)
* Siroheme biosynthesis, glutamyl-tRNA => siroheme (M00846)
* Lipoic acid biosynthesis, plants and bacteria, octanoyl-ACP => dihydrolipoyl-E2/H (M00881)
* Heme biosynthesis, bacteria, glutamyl-tRNA => coproporphyrin III => heme (M00926)
* Pyridoxal phosphate biosynthesis, R5P + glyceraldehyde-3P + glutamine => pyridoxal-P (M00916)
* Menaquinone biosynthesis, futalosine pathway (M00930)
